One subsystem of blankName (saracardoso/Metabolic_Models), a genome-scale metabolic model of Homo sapiens: 18 reactions and 18 genes.

reaction | equation | compartment | EC | gene rule | PMID
MAR04657 | 2-amino-3-oxoadipate + H+ -> 5-aminolevulinate + CO2 | mitochondria | 2.3.1.37 | ALAS1 or ALAS2 or CPNE7 | 7592562 Closed in the default model.
MAR04744 | 2 5-aminolevulinate -> H+ + 2 H2O + porphobilinogen | cytosol | 4.2.1.24 | ALAD | 15144063, 2394940
MAR04746 | H2O + 4 porphobilinogen -> 4 H+ + hydroxymethylbilane + 4 NH3 | cytosol | 2.5.1.61 | HMBS | 1418238
MAR04748 | hydroxymethylbilane -> H2O + uroporphyrinogen III | cytosol | 4.2.1.75 | UROS | 3138984, 6466301, 7092213
MAR04750 | 4 H+ + uroporphyrinogen III -> 4 CO2 + coproporphyrinogen III | cytosol | 4.1.1.37 | UROD | -
MAR04752 | coproporphyrinogen III + 2 H+ + O2 -> 2 CO2 + 2 H2O + protoporphyrinogen IX | cytosol | 1.3.3.3 | CPOX | 11248690, 16176984, 16239244
MAR04757 | 3 O2 + protoporphyrinogen IX -> 3 H2O2 + protoporphyrin | cytosol | 1.3.3.4 | PPOX | -
MAR04770 | coproporphyrin III + 6 H+ <-> coproporphyrinogen III | cytosol | - | - | 11281297
MAR04769 | 6 H+ + uroporphyrin I <-> uroporphyrinogen III | cytosol | - | - | 11281297
MAR04771 | H2O + uroporphyrinogen I <-> hydroxymethylbilane | cytosol | - | - | -
MAR04755 | 3 O2 + protoporphyrinogen IX -> 3 H2O2 + protoporphyrin | mitochondria | 1.3.3.4 | PPOX | 14535846, 16621625, 9578577
MAR04758 | Fe2+ [mitochondria] + protoporphyrin [mitochondria] -> 2 H+ [cytosol] + heme [mitochondria] | several | 4.99.1.1 | FECH | 11175906, 11215517, 11853551, 11947230, 1624416, 182145, 2310748, 3196293, 3702737, 406931, 6425295, 7309736, 8818224, 9712849, 9808757
MAR04764 | biliverdin + H+ + NADH -> bilirubin + NAD+ | cytosol | 1.3.1.24 | BLVRB or BLVRA | -
MAR04772 | 4 H+ + uroporphyrinogen I -> 4 CO2 + coproporphyrinogen I | cytosol | 4.1.1.37 | UROD | 17360334
MAR04773 | coproporphyrin I + 6 H+ <-> coproporphyrinogen I | cytosol | - | - | 11281297
MAR08634 | biliverdin + H+ + NADPH -> bilirubin + NADP+ | cytosol | 1.5.1.30, 1.3.1.24 | BLVRB or BLVRA | -
MAR03991 | 4 Fe2+ + 4 H+ + O2 -> 4 Fe3+ + 2 H2O | extracellular | 1.16.3.1 | CP or HPS3 or FXN or FTH1 or FTMT | 16405854, 2154449, 9162052, 9722559 Closed in the default model.
MAR06395 | ascorbate + 2 Fe3+ -> dehydroascorbic acid + 2 Fe2+ + 2 H+ | extracellular | 1.-.-.- | CYBRD1 | -

Genes: CP, HPS3, FXN, FTH1, FTMT, ALAS1, ALAS2, CPNE7, ALAD, HMBS, UROS, UROD, CPOX, PPOX, FECH, BLVRB, BLVRA, CYBRD1

Subsystem: Porphyrin metabolism